# Inositol phosphate metabolism - Borreliella garinii NMJW1
KEGG pathway bgn00562
Organism: Borreliella garinii NMJW1 (Prokaryotes > Bacteria > Spirochaetota > Borreliella)
Projected from a reference pathway through KEGG orthologs, so not all of it need apply to this organism.
Class: Metabolism > Carbohydrate metabolism

Reactions:
* 1D-myo-Inositol 3-phosphate => myo-Inositol. 1D-myo-Inositol 3-phosphate + H2O <=> myo-Inositol + Orthophosphate (R01187, EC 3.1.3.25). Catalysed by myo-inositol-1(or 4)-monophosphatase: BgCN_0539.
* Inositol 1-phosphate => myo-Inositol. Inositol 1-phosphate + H2O <=> myo-Inositol + Orthophosphate (R01185, EC 3.1.3.25). Catalysed by myo-inositol-1(or 4)-monophosphatase: BgCN_0539.
* Glycerone phosphate => D-Glyceraldehyde 3-phosphate. D-Glyceraldehyde 3-phosphate <=> Glycerone phosphate (R01015, EC 5.3.1.1). Catalysed by triosephosphate isomerase (TIM): BgCN_0055.
* myo-Inositol 4-phosphate => myo-Inositol. myo-Inositol 4-phosphate + H2O <=> myo-Inositol + Orthophosphate (R01186, EC 3.1.3.25). Catalysed by myo-inositol-1(or 4)-monophosphatase: BgCN_0539.
